AGORA2 Enterococcus faecium 1231410: Vitamin A metabolism
Organism: Enterococcus faecium 1231410
4 reactions and 11 genes.

1. Retinol Dehydrogenase (All-Trans) (RDH1), EC 1.1.1.1, 1.1.1.105
   NAD+ + All-trans-Retinol ⇌ H+ + NADH + All-trans-Retinal  (cytosol)
   Genes: E6A31_RS13330 or E6A31_RS02965 or EFTG_RS13970 or EFTG_RS16065 or E6A31_RS00955 or WP_002287572.1 or E6A31_RS07065 or E6A31_RS07060

2. Retinol Isomerase (11-Cis) (RETI1), EC 5.2.1.7
   All-trans-Retinol ⇌ 11-cis-retinol  (cytosol)
   Genes: tpiA

3. Long-Chain-Alcohol O-Fatty-Acyltransferase (HMR_6671), EC 2.3.1.75, 2.3.1.76, 2.3.1.135
   Palmitoyl-CoA (n-C16:0CoA) + 11-cis-retinol ⇌ 11-Cis-Retinyl-Palmitate + CoA  (cytosol)
   Genes: EFTG_RS10815 or pta

4. Acyl-CoA:retinol O-acyltransferase (RTNLAT)
   Acyl coenzyme A + All-trans-Retinol ⇌ Retinyl Ester + CoA + H+  (cytosol)
   Genes: EFTG_RS10815 or pta